Path2Models BMID000000142506: Riboflavin metabolism
Organism: Neisseria meningitidis serogroup B (strain G2136)
9 reactions and 6 genes.
The model assigns no subsystems; reactions are grouped by the KEGG pathway of their KEGG reaction, so a group may be only a fragment of its pathway. Arrows are two-way because the pipeline did not curate directions.

- H(+) + ATP + flavin mononucleotide <=> diphosphate(3-) + FAD in the intracellular. ATP:FMN adenylyltransferase (EC 2.7.7.2), encoded by NMBG2136_0382. KEGG R00161.
- 3 H2O + GTP <=> 2 H(+) + diphosphate(3-) + formate + 2,5-diamino-4-hydroxy-6-(5-phosphonatoribosylamino)pyrimidine(3-) in the intracellular. GTP 7,8-8,9-dihydrolase (diphosphate-forming) (EC 3.5.4.25), encoded by NMBG2136_1134 or NMBG2136_1136. KEGG R00425.
- H(+) + H2O + 2,5-diamino-4-hydroxy-6-(5-phosphonatoribosylamino)pyrimidine(3-) <=> NH4(+) + 5-amino-6-(5-phospho-D-ribosylamino)uracil in the intracellular. 2,5-Diamino-6-hydroxy-4-(5-phosphoribosylamino)-pyrimidine 2-aminohydrolase (EC 3.5.4.26), encoded by NMBG2136_0402. KEGG R03459.
- H(+) + 5-amino-6-(5-phospho-D-ribosylamino)uracil + NADPH <=> 5-amino-6-(5-phospho-D-ribitylamino)uracil + NADP(+) in the intracellular. 5-amino-6-(5-phosphoribitylamino)uracil:NADP+ 1'-oxidoreductase (EC 1.1.1.193), encoded by NMBG2136_0402. KEGG R03458.
- H(+) + 1-deoxy-L-glycero-tetrulose 4-phosphate + formate <=> D-ribulose 5-phosphate(2-) in the intracellular. D-ribulose 5-phosphate formate-lyase (L-3,4-dihydroxybutan-2-one 4-phosphate-forming) (EC 4.1.99.12), encoded by NMBG2136_1136. KEGG R07281.
- H(+) + flavin mononucleotide + ADP <=> riboflavin + ATP in the intracellular. ATP:riboflavin 5'-phosphotransferase (EC 2.7.1.26), encoded by NMBG2136_0382. KEGG R00549.
- H(+) + riboflavin + 5-amino-6-(D-ribitylamino)uracil <=> H(+) + 2 6,7-dimethyl-8-(1-D-ribityl)lumazine in the intracellular. 6,7-Dimethyl-8-(1-D-ribityl)lumazine:6,7-dimethyl-8-(1-D-ribityl)lumazine 2,3-butanediyltransferase (EC 2.5.1.9), encoded by NMBG2136_1127. KEGG R00066.
- H(+) + 6,7-dimethyl-8-(1-D-ribityl)lumazine + 2 H2O + phosphate <=> H(+) + 1-deoxy-L-glycero-tetrulose 4-phosphate + 5-amino-6-(D-ribitylamino)uracil in the intracellular. 5-amino-6-(D-ribitylamino)uracil butanedionetransferase (EC 2.5.1.78, 2.5.1.9), encoded by NMBG2136_0632. KEGG R04457.
- H(+) + CDP + flavin mononucleotide <=> riboflavin + CTP(3-) in the intracellular. CTP:riboflavin 5'-phosphotransferase (EC 2.7.1.161), encoded by NMBG2136_0382. KEGG R08574.

Genes: NMBG2136_1136, NMBG2136_0382, NMBG2136_1134, NMBG2136_0402, NMBG2136_0632, NMBG2136_1127